Amino sugar and nucleotide sugar metabolism in Selenomonas sputigena (strain ATCC 35185 / DSM 20758 / VPI D19B-28)
Subsystem of Path2Models BMID000000140825, a genome-scale metabolic model of Selenomonas sputigena (strain ATCC 35185 / DSM 20758 / VPI D19B-28). It holds 49 reactions and 60 genes.
The model assigns no subsystems; reactions are grouped by the KEGG pathway of their KEGG reaction, so a group may be only a fragment of its pathway. Arrows are two-way because the pipeline did not curate directions.

1. GDP-L-fucose:NADP+ 4-oxidoreductase (3,5-epimerizing), EC 1.1.1.271
   H(+) + GDP-4-dehydro-6-deoxy-alpha-D-mannose(2-) + NADPH <=> GDP-beta-L-fucose(2-) + NADP(+)  (intracellular)
   Genes: Selsp_0046 or MetaCyc_GCBU_48_MONOMER

2. UDP-N-acetylmuramate:NADP+ oxidoreductase, EC 1.1.1.158
   H(+) + UDP-N-acetyl-3-O-(1-carboxylatovinyl)-alpha-D-glucosamine + NADPH <=> NADP(+) + UDP-N-acetyl-alpha-D-muramate  (intracellular)
   Genes: Selsp_1156 or MetaCyc_GCBU_1186_MONOMER

3. CDP-4-dehydro-3,6-dideoxy-D-glucose:NADP+ 3-oxydoreductase, EC 1.17.1.1
   H(+) + CDP-4-dehydro-6-deoxy-D-glucose(2-) + NADPH <=> CDP-4-dehydro-3,6-dideoxy-D-glucose(2-) + H2O + NADP(+)  (intracellular)
   Genes: Selsp_0344

4. CDP-4-dehydro-3,6-dideoxy-D-glucose:NAD+ 3-oxydoreductase, EC 1.17.1.1
   H(+) + NADH(2-) + CDP-4-dehydro-6-deoxy-D-glucose(2-) <=> CDP-4-dehydro-3,6-dideoxy-D-glucose(2-) + H2O + NAD(+)  (intracellular)
   Genes: Selsp_0344

5. UDP-N-acetylmuramate:NADP+ oxidoreductase, EC 1.1.1.158
   H(+) + NADH(2-) + UDP-N-acetyl-3-O-(1-carboxylatovinyl)-alpha-D-glucosamine <=> UDP-N-acetyl-alpha-D-muramate + NAD(+)  (intracellular)
   Genes: Selsp_1156

6. R06894, EC 1.1.1.-
   H2O + 2 NAD(+) + UDP-N-acetyl-alpha-D-galactosamine <=> 2 H(+) + H(+) + 2 NADH(2-) + UDP-N-2-acetamido-2-deoxy-alpha-D-glucuronate  (intracellular)
   Genes: Selsp_0178

7. UDP-glucose:NAD+ 6-oxidoreductase, EC 1.1.1.22
   H2O + UDP-D-glucose(2-) + 2 NAD(+) <=> 3 H(+) + 2 NADH(2-) + UDP-alpha-D-glucuronate(3-)  (intracellular)
   Genes: MetaCyc_GCBU_182_MONOMER

8. GDP-mannose 4,6-hydro-lyase (GDP-4-dehydro-6-deoxy-D-mannose-forming), EC 4.2.1.47
   H2O + GDP-4-dehydro-6-deoxy-alpha-D-mannose(2-) <=> GDP-alpha-D-mannose  (intracellular)
   Genes: Selsp_0045 or MetaCyc_GCBU_46_MONOMER or MetaCyc_GCBU_47_MONOMER

9. GTP:alpha-D-mannose-1-phosphate guanylyltransferase, EC 2.7.7.13
   H(+) + GTP + alpha-D-mannose 1-phosphate(2-) <=> diphosphate(3-) + GDP-alpha-D-mannose  (intracellular)
   Genes: Selsp_0064 or MetaCyc_GCBU_66_MONOMER

10. GDP:D-mannose-1-phosphate guanylyltransferase, EC 2.7.7.22
   H(+) + GDP-alpha-D-mannose + phosphate <=> H(+) + GDP(2-) + alpha-D-mannose 1-phosphate(2-)  (intracellular)
   Genes: Selsp_0064

11. D-mannose 6-phosphate 1,6-phosphomutase, EC 5.4.2.8
   alpha-D-mannose 1-phosphate(2-) <=> D-mannopyranose 6-phosphate(2-)  (intracellular)
   Genes: Selsp_1957 or MetaCyc_GCBU_2004_MONOMER

12. ATP:D-mannose 6-phosphotransferase, EC 2.7.1.1, 2.7.1.7
   H(+) + D-mannopyranose 6-phosphate(2-) + ADP <=> D-mannopyranose + ATP  (intracellular)
   Genes: Selsp_1887 or Selsp_0196

13. Protein-N(pai)-phosphohistidine:sugar N(pai)-phosphotransferase, EC 2.7.1.69
   2 H(+) + D-mannopyranose 6-phosphate(2-) + Protein histidine <=> D-mannopyranose + Protein N(pi)-phospho-L-histidine  (intracellular)
   Genes: Selsp_0196 or Selsp_1887

14. Protein-N(pai)-phosphohistidine:sugar N(pai)-phosphotransferase, EC 2.7.1.69
   2 H(+) + 2-ammonio-2-deoxy-D-glucopyranose 6-phosphate(1-) + Protein histidine <=> 2-ammonio-2-deoxy-D-glucopyranose + Protein N(pi)-phospho-L-histidine  (intracellular)
   Genes: Selsp_2232

15. ATP:D-glucosamine 6-phosphotransferase, EC 2.7.1.1, 2.7.1.59, 2.7.1.8
   H(+) + 2-ammonio-2-deoxy-D-glucopyranose 6-phosphate(1-) + ADP <=> ATP + 2-ammonio-2-deoxy-D-glucopyranose  (intracellular)
   Genes: Selsp_1887

16. D-mannose-6-phosphate aldose-ketose-isomerase, EC 5.3.1.8
   beta-D-fructofuranose 6-phosphate(2-) <=> D-mannopyranose 6-phosphate(2-)  (intracellular)
   Genes: Selsp_0219 or MetaCyc_GCBU_226_MONOMER

17. UTP:alpha-D-glucose-1-phosphate uridylyltransferase, EC 2.7.7.9
   H(+) + diphosphate(3-) + UDP-D-glucose(2-) <=> H(+) + UTP (3-) + alpha-D-glucose 1-phosphate(2-)  (intracellular)
   Genes: Selsp_1956 or MetaCyc_GCBU_2003_MONOMER

18. UDP-glucose:alpha-D-galactose-1-phosphate uridylyltransferase, EC 2.7.7.12
   alpha-D-galactose 1-phosphate(2-) + UDP-D-glucose(2-) <=> alpha-D-glucose 1-phosphate(2-) + UDP-alpha-D-galactose  (intracellular)
   Genes: Selsp_1876 or MetaCyc_GCBU_1921_MONOMER

19. CTP:alpha-D-glucose-1-phosphate cytidylyltransferase, EC 2.7.7.33
   H(+) + diphosphate(3-) + CDP-D-glucose(2-) <=> H(+) + CTP(3-) + alpha-D-glucose 1-phosphate(2-)  (intracellular)
   Genes: Selsp_0532 or MetaCyc_GCBU_541_MONOMER

20. CTP:pseudaminate cytidylyltransferase, EC 2.7.7.81, 2.7.7.-
   H(+) + diphosphate(3-) + CMP-pseudaminate <=> pseudaminate + CTP(3-)  (intracellular)

21. phosphoenolpyruvate:2,4-bis(acetylamino)-2,4,6-trideoxy-beta-L-altropyranose transferase (phosphate-hydrolysing, 2,7-acetylamino-transfering, 2-carboxy-2-oxoethyl-forming), EC 2.5.1.97
   H2O + 2,4-diacetamido-2,4,6-trideoxy-beta-L-altrose + phosphoenolpyruvate <=> pseudaminate + phosphate  (intracellular)
   Genes: MetaCyc_GCBU_64_MONOMER

22. ATP:alpha-D-glucose-1-phosphate adenylyltransferase, EC 2.7.7.27
   H(+) + ATP + alpha-D-glucose 1-phosphate(2-) <=> diphosphate(3-) + ADP-D-glucose  (intracellular)
   Genes: Selsp_2029 or Selsp_2030 or MetaCyc_GCBU_2095_MONOMER or MetaCyc_GCBU_2096_MONOMER

23. UTP:N-acetyl-alpha-D-glucosamine-1-phosphate uridylyltransferase, EC 2.7.7.23
   H(+) + diphosphate(3-) + UDP-N-acetyl-alpha-D-glucosamine(2-) <=> H(+) + UTP (3-) + N-acetyl-alpha-D-glucosamine 1-phosphate(2-)  (intracellular)
   Genes: Selsp_1638 or MetaCyc_GCBU_1677_MONOMER

24. Acetyl-CoA:D-glucosamine-1-phosphate N-acetyltransferase, EC 2.3.1.157
   H(+) + CoA + N-acetyl-alpha-D-glucosamine 1-phosphate(2-) <=> acetyl-CoA(4-) + alpha-D-glucosamine 1-phosphate(1-)  (intracellular)
   Genes: Selsp_1638 or MetaCyc_GCBU_1677_MONOMER

25. acetyl-CoA:D-glucosamine-6-phosphate N-acetyltransferase, EC 2.3.1.4
   H(+) + CoA + N-acetyl-D-glucosamine 6-phosphate <=> acetyl-CoA(4-) + 2-ammonio-2-deoxy-D-glucopyranose 6-phosphate(1-)  (intracellular)
   Genes: Selsp_0466

26. acetyl-CoA:UDP-4-amino-4,6-dideoxy-N-acetyl-beta-L-altrosamine 4-N-acetyltransferase, EC 2.3.1.202
   H(+) + CoA + UDP-2,4-diacetamido-2,4,6-trideoxy-beta-L-altrose <=> acetyl-CoA(4-) + UDP-4-amino-4,6-dideoxy-N-acetyl-beta-L-altrosamine  (intracellular)

27. UDP-4-amino-4,6-dideoxy-N-acetyl-beta-L-altrosamine:2-oxoglutarate aminotransferase, EC 2.6.1.92
   2-oxoglutarate + UDP-4-amino-4,6-dideoxy-N-acetyl-beta-L-altrosamine <=> UDP-2-acetamido-2,6-dideoxy-beta-L-arabino-hex-4-ulose + L-glutamate  (intracellular)
   Genes: MetaCyc_GCBU_56_MONOMER

28. UDP-N-acetylglucosamine hydro-lyase (inverting; UDP-2-acetamido-2,6-dideoxy-beta-L-arabino-hexos-4-ulose-forming), EC 4.2.1.115
   UDP-N-acetyl-alpha-D-glucosamine(2-) <=> UDP-2-acetamido-2,6-dideoxy-beta-L-arabino-hex-4-ulose + H2O  (intracellular)
   Genes: Selsp_0053 or MetaCyc_GCBU_55_MONOMER

29. L-glutamine:D-fructose-6-phosphate isomerase (deaminating), EC 2.6.1.16
   L-glutamine zwitterion + beta-D-fructofuranose 6-phosphate(2-) <=> 2-ammonio-2-deoxy-D-glucopyranose 6-phosphate(1-) + L-glutamate  (intracellular)
   Genes: Selsp_0724 or Selsp_1707 or MetaCyc_GCBU_736_MONOMER

30. N-Acetyl-D-glucosamine-6-phosphate amidohydrolase, EC 3.5.1.25
   H2O + N-acetyl-D-glucosamine 6-phosphate <=> acetate + 2-ammonio-2-deoxy-D-glucopyranose 6-phosphate(1-)  (intracellular)
   Genes: Selsp_0466 or MetaCyc_GCBU_475_MONOMER

31. D-Glucosamine 1-phosphate 1,6-phosphomutase, EC 5.4.2.10, 5.4.2.2
   alpha-D-glucosamine 1-phosphate(1-) <=> 2-ammonio-2-deoxy-D-glucopyranose 6-phosphate(1-)  (intracellular)
   Genes: Selsp_1607 or MetaCyc_GCBU_1643_MONOMER

32. D-glucosamine-6-phosphate aminohydrolase (ketol isomerizing), EC 3.5.99.6
   H2O + 2-ammonio-2-deoxy-D-glucopyranose 6-phosphate(1-) <=> NH4(+) + beta-D-fructofuranose 6-phosphate(2-)  (intracellular)
   Genes: Selsp_1707 or Selsp_0724

33. alpha-D-Glucose 6-phosphate ketol-isomerase, EC 5.3.1.9
   beta-D-fructofuranose 6-phosphate(2-) <=> alpha-D-glucose 6-phosphate(2-)  (intracellular)
   Genes: Selsp_1955

34. ATP:alpha-D-glucose 6-phosphotransferase, EC 2.7.1.1, 2.7.1.2
   H(+) + alpha-D-glucose 6-phosphate(2-) + ADP <=> ATP + alpha-D-glucose  (intracellular)
   Genes: Selsp_1887 or MetaCyc_GCBU_1932_MONOMER

35. Polyphosphate:D-glucose 6-phosphotransferase, EC 2.7.1.63
   an oligophosphate + alpha-D-glucose <=> an oligophosphate + alpha-D-glucose 6-phosphate(2-)  (intracellular)
   Genes: Selsp_1887

36. alpha-D-Glucose 1-phosphate 1,6-phosphomutase, EC 5.4.2.10, 5.4.2.2, 5.4.2.5, 5.4.2.6, 5.4.2.8
   alpha-D-glucose 6-phosphate(2-) <=> alpha-D-glucose 1-phosphate(2-)  (intracellular)
   Genes: MetaCyc_GCBU_2004_MONOMER

37. ATP:D-fructose 6-phosphotransferase, EC 2.7.1.1, 2.7.1.4
   H(+) + ADP + beta-D-fructofuranose 6-phosphate(2-) <=> beta-D-fructofuranose + ATP  (intracellular)
   Genes: Selsp_1887 or MetaCyc_GCBU_1932_MONOMER

38. UTP:alpha-D-galactose-1-phosphate uridylyltransferase, EC 2.7.7.10
   H(+) + diphosphate(3-) + UDP-alpha-D-galactose <=> H(+) + UTP (3-) + alpha-D-galactose 1-phosphate(2-)  (intracellular)
   Genes: Selsp_1876

39. ATP:D-galactose 1-phosphotransferase, EC 2.7.1.6
   H(+) + alpha-D-galactose 1-phosphate(2-) + ADP <=> ATP + D-galactopyranose  (intracellular)
   Genes: Selsp_1878

40. UDP-glucose 4-epimerase, EC 5.1.3.2
   UDP-D-glucose(2-) <=> UDP-alpha-D-galactose  (intracellular)
   Genes: Selsp_0137 or Selsp_1877 or MetaCyc_GCBU_141_MONOMER or MetaCyc_GCBU_1922_MONOMER

41. UDP-N-acetyl-D-glucosamine 2-epimerase, EC 3.2.1.-, 3.2.1.183, 5.1.3.14
   H2O + UDP-N-acetyl-alpha-D-glucosamine(2-) <=> H(+) + UDP + N-acetyl-alpha-D-mannosamine  (intracellular)
   Genes: Selsp_1848

42. phosphoenolpyruvate:N-acetyl-D-mannosamine C-(1-carboxyvinyl)transferase (phosphate-hydrolysing, 2-carboxy-2-oxoethyl-forming), EC 2.5.1.56, 4.1.3.19
   H2O + N-acetyl-alpha-D-mannosamine + phosphoenolpyruvate <=> N-acetylneuraminate + phosphate  (intracellular)
   Genes: Selsp_0062

43. UDP-N-acetyl-D-glucosamine 2-epimerase, EC 5.1.3.14
   UDP-N-acetyl-alpha-D-glucosamine(2-) <=> UDP-N-acetyl-alpha-D-mannosamine  (intracellular)
   Genes: Selsp_1848 or MetaCyc_GCBU_1891_MONOMER

44. Phosphoenolpyruvate:UDP-N-acetyl-D-glucosamine 1-carboxyvinyl-transferase, EC 2.5.1.7
   UDP-N-acetyl-alpha-D-glucosamine(2-) + phosphoenolpyruvate <=> UDP-N-acetyl-3-O-(1-carboxylatovinyl)-alpha-D-glucosamine + phosphate  (intracellular)
   Genes: Selsp_0226 or MetaCyc_GCBU_233_MONOMER

45. N-acetylmuramate 6-phosphate hydro-lyase (N-acetyl-D-glucosamine 6-phosphate forming), EC 4.2.1.126
   (R)-lactate + N-acetyl-D-glucosamine 6-phosphate <=> N-acetyl-beta-muramate 6-phosphate + H2O  (intracellular)
   Genes: Selsp_1092

46. chitobiose N-acetylglucosaminohydrolase, EC 3.2.1.52
   N,N'-diacetylchitobiose + H2O <=> 2 N-acetyl-D-glucosamine  (intracellular)
   Genes: Selsp_0302 or MetaCyc_GCBU_1458_MONOMER

47. CDPglucose 4,6-hydro-lyase, EC 4.2.1.45
   CDP-4-dehydro-6-deoxy-D-glucose(2-) + H2O <=> CDP-D-glucose(2-)  (intracellular)
   Genes: Selsp_0348 or MetaCyc_GCBU_356_MONOMER

48. phosphoenolpyruvate:N-acetyl-D-mannosamine-6-phosphate C-(1-carboxyvinyl)transferase (phosphate-hydrolysing, 2-carboxy-2-oxoethyl-forming), EC 2.5.1.56, 2.5.1.57
   N-acetyl-D-mannosamine-6-phosphate + H2O + phosphoenolpyruvate <=> N-acetylneuraminate-9-phosphate + phosphate  (intracellular)
   Genes: Selsp_0062

49. UDP-2,4-bis(acetamido)-2,4,6-trideoxy-beta-L-altropyranose hydrolase, EC 3.6.1.57
   H2O + UDP-2,4-diacetamido-2,4,6-trideoxy-beta-L-altrose <=> H(+) + UDP + 2,4-diacetamido-2,4,6-trideoxy-beta-L-altrose  (intracellular)
   Genes: MetaCyc_GCBU_60_MONOMER

Genes: Selsp_1955, Selsp_1887, MetaCyc_GCBU_1932_MONOMER, Selsp_1956, MetaCyc_GCBU_2003_MONOMER, Selsp_0196, Selsp_0219, MetaCyc_GCBU_226_MONOMER, Selsp_1957, MetaCyc_GCBU_2004_MONOMER, Selsp_0046, MetaCyc_GCBU_48_MONOMER, Selsp_0045, MetaCyc_GCBU_46_MONOMER, MetaCyc_GCBU_47_MONOMER, Selsp_0064, MetaCyc_GCBU_66_MONOMER, Selsp_0137, Selsp_1877, MetaCyc_GCBU_141_MONOMER, MetaCyc_GCBU_1922_MONOMER, Selsp_1876, MetaCyc_GCBU_1921_MONOMER, Selsp_1878, Selsp_0724, Selsp_1707, MetaCyc_GCBU_736_MONOMER, Selsp_0532, MetaCyc_GCBU_541_MONOMER, Selsp_2029, Selsp_2030, MetaCyc_GCBU_2095_MONOMER, MetaCyc_GCBU_2096_MONOMER, Selsp_1638, MetaCyc_GCBU_1677_MONOMER, Selsp_1848, Selsp_0466, MetaCyc_GCBU_475_MONOMER, Selsp_1607, MetaCyc_GCBU_1643_MONOMER, MetaCyc_GCBU_1891_MONOMER, Selsp_0226, MetaCyc_GCBU_233_MONOMER, Selsp_1156, MetaCyc_GCBU_1186_MONOMER, Selsp_0062, Selsp_1092, Selsp_0302, MetaCyc_GCBU_1458_MONOMER, Selsp_2232, Selsp_0348, MetaCyc_GCBU_356_MONOMER, Selsp_0178, Selsp_0344, Selsp_0053, MetaCyc_GCBU_55_MONOMER, MetaCyc_GCBU_182_MONOMER, MetaCyc_GCBU_56_MONOMER, MetaCyc_GCBU_60_MONOMER, MetaCyc_GCBU_64_MONOMER